blankName (saracardoso/Metabolic_Models): Phenylalanine metabolism
Organism: Homo sapiens
6 reactions and 3 genes.

reaction | equation | compartment | EC | gene rule | PMID
MAR01616: Phenylalanine Transaminase, Mitochondrial | AKG + phenylalanine ⇌ glutamate + phenylpyruvate | mitochondria | 2.6.1.58 | GOT2 or TAT | -
MAR09936: Formation of Phenyl-Lactate | NAD+ + Phenyllactate → H+ + NADH + phenylpyruvate | cytosol | 1.1.1.28 | - | - Closed in the default model.
MAR09971: Hydroxylation of 3- (3-Hydroxyphenyl)Propionate | H+ + NADPH + O2 + 3-(3-Hydroxy-Phenyl)Propionate → H2O + NADP+ + 3-(3-Hydroxy-Phenyl)Propionate Hydroxy Derivative | cytosol | 3.1.1.4 | - | 11375750
MAR10443: Glucuronidation of 3- (3-Hydroxyphenyl)Propionate Hydroxy Derivative | UDP-glucuronate + 3-(3-Hydroxy-Phenyl)Propionate Hydroxy Derivative → H+ + UDP + 3-(3-Hydroxy-Phenyl)Propionate Hydroxy Derivative Glucuronide | cytosol | - | - | 11375750
MAR11295: Phenylacetate Coenzyme A Ligase, Mitochondrial | ATP + CoA + phenylacetate → AMP + PPi + phenylacetyl-CoA | mitochondria | - | - | - Closed in the default model.
MAR10459: Glycine-N-Acetyltransferase | glycine + phenylacetyl-CoA → CoA + H+ + phenylacetylglycine | mitochondria | - | GLYAT | 18854818, 21591676 Closed in the default model.